SRR22360833_bin.12 (ParkinsonLab/Chicken_microbiome): butanol and isobutanol biosynthesis (engineered)
Organism: an organism or community that the file does not name
17 reactions and 2 genes.

- NAD + Ethanol ⇌ H+ + NADH + Acetaldehyde in the cytosol. Ethanol:NAD+ oxidoreductase (EC 1.1.1.1), encoded by k141_72494_15860_14844.
- NAD + Glycerol ⇌ H+ + NADH + D-Glyceraldehyde in the cytosol. Glycerol:NAD+ oxidoreductase (EC 1.1.1.21, 1.1.1.139), encoded by k141_166731_14688_15521 or k141_72494_15860_14844.
- NAD + Retinol ⇌ H+ + NADH + Retinal in the cytosol. Retinol:NAD+ oxidoreductase (EC 1.1.1.1), encoded by k141_72494_15860_14844.
- H+ + NADH + Propanal ⇌ NAD + Optal in the cytosol. Propane-1,3-diol:NAD+ 1-oxidoreductase (EC 1.1.1.1), encoded by k141_72494_15860_14844.
- NAD + 2-phenylethanol ⇌ H+ + NADH + alpha-Tolualdehyde in the cytosol. Phenylethylalcohol:NAD+ oxidoreductase (EC 1.1.1.1), encoded by k141_72494_15860_14844.
- NAD + Tyrosol ⇌ H+ + NADH + 4-Hydroxyphenylacetaldehyde in the cytosol. 4-Hydroxyphenylethanol:NAD+ oxidoreductase (EC 1.1.1.1), encoded by k141_72494_15860_14844.
- NAD + 5beta-Cholestane-3alpha,7alpha,26-triol ⇌ H+ + NADH + 3alpha,7alpha-Dihydroxy-5beta-cholestan-26-al in the cytosol. rxn03282 (EC 1.1.1.1), encoded by k141_72494_15860_14844.
- NAD + 3,4-Dihydroxyphenylethyleneglycol ⇌ H+ + NADH + 3,4-Dihydroxymandelaldehyde in the cytosol. 3,4-Dihydroxyphenylethyleneglycol:NAD+ oxidoreductase (EC 1.1.1.1), encoded by k141_72494_15860_14844.
- NAD + Isoamyl alcohol ⇌ H+ + NADH + 3-Methylbutanal in the cytosol. 3-Methylbutanol:NAD(P) oxidoreductase (EC 1.1.1.1), encoded by k141_72494_15860_14844.
- NAD + 1-Naphthalenemethanol ⇌ H+ + NADH + 1-Naphthaldehyde in the cytosol. 1-hydroxymethylnaphthalene:NAD+ oxidoreductase (EC 1.1.1.1), encoded by k141_72494_15860_14844.
- NAD + (2-Naphthyl)methanol ⇌ H+ + NADH + 2-Naphthaldehyde in the cytosol. (2-naphthyl)methanol:NAD+ oxidoreductase (EC 1.1.1.1), encoded by k141_72494_15860_14844.
- H+ + NADH + Chloral hydrate → H2O + NAD + Trichloroethanol in the cytosol. Trichloroethanol:NAD+ oxidoreductase (EC 1.1.1.1), encoded by k141_72494_15860_14844.
- H+ + NADH + Aldophosphamide ⇌ NAD + Alcophosphamide in the cytosol. alcophosphamide:NAD+ oxidoreductase (EC 1.1.1.1), encoded by k141_72494_15860_14844.
- NAD + 2-Phenyl-1,3-propanediol monocarbamate ⇌ H+ + NADH + 3-Carbamoyl-2-phenylpropionaldehyde in the cytosol. 2-phenyl-1,3-propanediol monocarbamate:NAD+ oxidoreductase (EC 1.1.1.1), encoded by k141_72494_15860_14844.
- NAD + 4-Hydroxy-5-phenyltetrahydro-1,3-oxazin-2-one ⇌ H+ + NADH + 5-Phenyl-1,3-oxazinane-2,4-dione in the cytosol. 4-hydroxy-5-phenyltetrahydro-1,3-oxazin-2-one:NAD+ oxidoreductase (EC 1.1.1.1), encoded by k141_72494_15860_14844.
- NAD + trans-3-Chloro-2-propene-1-ol ⇌ H+ + NADH + 3-Chloroallyl aldehyde in the cytosol. trans-3-Chloro-2-propene-1-ol:NAD+ oxidoreductase (EC 1.1.1.1), encoded by k141_72494_15860_14844.
- NAD + cis-3-Chloro-2-propene-1-ol ⇌ H+ + NADH + cis-3-Chloroallyl aldehyde in the cytosol. cis-3-Chloro-2-propene-1-ol:NAD+ oxidoreductase (EC 1.1.1.1), encoded by k141_72494_15860_14844.